One subsystem of AGORA2 Escherichia coli 3006, a genome-scale metabolic model of Escherichia coli 3006, version 2.01: 5 reactions and 2 genes.

1. GD1b synthase
   CMP-N-acetyl-beta-neuraminate(2-) + ganglioside GM1 <=> CMP + GD1b + proton  (cytosol)
   Genes: EC3006_RS20800

2. GD2 synthase
   N-Acetyl-D-galactosaminyl-1,4-beta-N-acetylneuraminyl-2,3-alpha-D- galactosyl-1,4-beta-D-glucosylceramide + CMP-N-acetyl-beta-neuraminate(2-) <=> CMP + GD2 + proton  (cytosol)
   Genes: EC3006_RS20800

3. GQ1 synthase
   CMP-N-acetyl-beta-neuraminate(2-) + GT1a <=> CMP + GQ1 + proton  (cytosol)
   Genes: EC3006_RS20800

4. GT1b synthase
   CMP-N-acetyl-beta-neuraminate(2-) + N-acetylneuraminosyl-D-galactosyl-N-acetyl-D-galactosaminyl-(N-acetylneuraminosyl)-D-galactosyl-D-glucosylceramide dianion <=> CMP + GT1b + proton  (cytosol)
   Genes: EC3006_RS20800

5. Sialidase, Cytosol (Neu2)
   GT1b + Water => N-acetylneuraminate + GD1b  (cytosol)
   Genes: WP_000871462.1

Genes: EC3006_RS20800, WP_000871462.1

Subsystem: O-glycan degradation